Glycerolipid metabolism - Escherichia coli K-12 MG1655
KEGG pathway eco00561
Organism: Escherichia coli K-12 MG1655 (Prokaryotes > Bacteria > Enterobacteria > Escherichia)
Class: Metabolism > Lipid metabolism

[Reactions]
- sn-Glycerol 3-phosphate => 1-Acyl-sn-glycerol 3-phosphate. sn-Glycerol 3-phosphate + Acyl-CoA <=> 1-Acyl-sn-glycerol 3-phosphate + CoA (R00851, EC 2.3.1.15). Catalysed by glycerol-3-phosphate O-acyltransferase: plsB (b4041).
- 1-Acyl-sn-glycerol 3-phosphate => Phosphatidate. Phosphatidate + CoA <=> 1-Acyl-sn-glycerol 3-phosphate + Acyl-CoA (R02241, EC 2.3.1.51). Catalysed by 1-acyl-sn-glycerol-3-phosphate acyltransferase: plsC (b3018).
- Glycerol => sn-Glycerol 3-phosphate. ATP + Glycerol <=> ADP + sn-Glycerol 3-phosphate (R00847, EC 2.7.1.30). Catalysed by glycerol kinase: glpK (b3926).
- Acyl phosphate + sn-Glycerol 3-phosphate => 1-Acyl-sn-glycerol 3-phosphate. Acyl phosphate + sn-Glycerol 3-phosphate <=> 1-Acyl-sn-glycerol 3-phosphate + Orthophosphate (R12241, EC 2.3.1.275). Catalysed by acyl phosphate:glycerol-3-phosphate acyltransferase: plsY (b3059).
- 1,2-Diacyl-sn-glycerol => Phosphatidate. ATP + 1,2-Diacyl-sn-glycerol <=> ADP + Phosphatidate (R02240, EC 2.7.1.107). Catalysed by diacylglycerol kinase (ATP): dgkA (b4042).
- Digalactosyl-diacylglycerol => 1,2-Diacyl-3-beta-D-galactosyl-sn-glycerol. Digalactosyl-diacylglycerol + H2O <=> 1,2-Diacyl-3-beta-D-galactosyl-sn-glycerol + D-Galactose (R04470, EC 3.2.1.22). Catalysed by alpha-galactosidase: melA (b4119).
- Glycerol <=> Glycerone. Glycerol + NAD+ <=> Glycerone + NADH + H+ (R01034, EC 1.1.1.6). Catalysed by glycerol dehydrogenase: gldA (b3945).
- Glycerone => Glycerone phosphate. Phosphoenolpyruvate + Glycerone <=> Pyruvate + Glycerone phosphate (R01012, EC 2.7.1.121). Catalysed by phosphoenolpyruvate---glycerone phosphotransferase subunit DhaK: dhaK (b1200); phosphoenolpyruvate---glycerone phosphotransferase subunit DhaL: dhaL (b1199); phosphoenolpyruvate---glycerone phosphotransferase subunit DhaM: dhaM (b1198).
- D-Glycerate => 2-Phospho-D-glycerate. D-Glycerate + ATP <=> 2-Phospho-D-glycerate + ADP (R08572, EC 2.7.1.165). Catalysed by glycerate 2-kinase: glxK (b0514), garK (b3124).
- Glycerol <=> D-Glyceraldehyde. Glycerol + NADP+ <=> D-Glyceraldehyde + NADPH + H+ (R01041, EC 1.1.1.2). Catalysed by alcohol dehydrogenase (NADP+): yahK (b0325).
- Acyl-[acyl-carrier protein] => Acyl phosphate. Acyl-[acyl-carrier protein] + Orthophosphate <=> Acyl phosphate + Acyl-carrier protein (R12240, EC 2.3.1.274). Catalysed by phosphate acyltransferase: plsX (b1090).

[Compounds on the reference map, across all species]
UDP-glucose; Acyl-CoA; sn-Glycerol 3-phosphate; D-Glucose 1-phosphate; Glycerone phosphate; Glycerol; Fatty acid; Acyl-[acyl-carrier protein]; Glycerone; 3-Phospho-D-glycerate; D-Glycerate; Phosphatidate; Triacylglycerol; D-Glyceraldehyde; 2-Phospho-D-glycerate; 1,2-Diacyl-sn-glycerol; 1-Acyl-sn-glycerol 3-phosphate; 3-Hydroxypropanal; 1-Acylglycerol; Acyl phosphate; Propane-1,3-diol; 1,2-Diacyl-3-beta-D-galactosyl-sn-glycerol; 3-D-Glucosyl-1,2-diacylglycerol; 2-Acyl-3-O-(beta-D-galactosyl)-sn-glycerol; 1,2-Diacyl-3-[3-(alpha-D-N-acetylneuraminyl)-beta-D-galactosyl]-sn-glycerol; 3-beta-D-Galactosyl-sn-glycerol; Digalactosyl-diacylglycerol; Acyl1-monogalactosyl-diacylglycerol; Diglucosyldiacylglycerol; Glycerophosphoglycoglycerolipid; Lipoteichoic acid; 1,2-Diacyl-3-alpha-D-glucosyl-sn-glycerol; alpha-Kojibiosyldiacylglycerol; UDP-6-sulfoquinovose; Sulfoquinovosyldiacylglycerol; Glycerophosphoglycoglycerolipid; Lipoteichoic acid; 1,2-Diacyl-3-O-[beta-D-galactosyl-(1->6)-beta-D-galactosyl]-sn-glycerol

[Related pathways]
- Glycolysis / Gluconeogenesis; Fatty acid degradation; Glycerophospholipid metabolism

[References]
- Norbeck J et al. Purification and characterization of two isoenzymes of DL-glycerol-3-phosphatase from Saccharomyces cerevisiae. Identification of the corresponding GPP1 and GPP2 genes and evidence for osmotic regulation of Gpp2p expression by the osmosensing mitogen-activated protein kinase signal transduction pathway. J Biol Chem 271:13875-81 (1996) PMID:8662716
- Karlsson OP et al. Lipid dependence and basic kinetics of the purified 1,2-diacylglycerol 3-glucosyltransferase from membranes of Acholeplasma laidlawii. J Biol Chem 272:929-36 (1997) PMID:8995384
- Berg S et al. Sequence properties of the 1,2-diacylglycerol 3-glucosyltransferase from Acholeplasma laidlawii membranes. Recognition of a large group of lipid glycosyltransferases in eubacteria and archaea. J Biol Chem 276:22056-63 (2001) doi:10.1074/jbc.M102576200
